One subsystem of KBase model GCF_000023105.1, a genome-scale metabolic model of Beutenbergia cavernae DSM 12333: 7 reactions and 5 genes.
The model file names no subsystems; reactions are grouped by the subsystem or pathway that their identifiers have in BiGG, VMH, KEGG or MetaCyc, so a group may be only a fragment of its pathway.

1. Undecaprenyl-diphosphate phosphohydrolase, EC 3.6.1.27
   H2O + Bactoprenyl diphosphate => Phosphate + 2 H+ + Undecaprenylphosphate  (cytosol)
   Genes: BCAV_RS11325
   KEGG R05627

2. UDPMurAc(oyl-L-Ala-D-gamma-Glu-L-Lys-D-Ala-D-Ala):undecaprenyl-phosphate phospho-N-acetylmuramoyl-pentapeptide-transferase, EC 2.7.8.13
   Undecaprenylphosphate + UDPMurAc(oyl-L-Ala-D-gamma-Glu-L-Lys-D-Ala-D-Ala) <=> UMP + MurAc(oyl-L-Ala-D-gamma-Glu-L-Lys-D-Ala-D-Ala)-diphospho- undecaprenol  (cytosol)
   Genes: BCAV_RS12150
   KEGG R05629

3. UDP-N-acetylmuramoyl-L-alanyl-gamma-D-glutamyl-meso-2,6-diaminopimeloyl-D-alanyl-D-alanine:undecaprenyl-phosphate phospho-N-acetylmuramoyl-pentapeptide-transferase, EC 2.7.8.13
   Undecaprenylphosphate + UDP-N-acetylmuramoyl-L-alanyl-D-glutamyl-6-carboxy-L-lysyl-D-alanyl- D-alanine <=> UMP + Undecaprenyl-diphospho-N-acetylmuramoyl-L-alanyl-D-glutamyl-meso-2-6-diaminopimeloyl-D-alanyl-D-alanine  (cytosol)
   Genes: BCAV_RS12150
   KEGG R05630

4. UDP-N-acetyl-D-glucosamine:undecaprenyl-diphospho-N-acetylmuramoyl-L-alanyl-gamma-D-glutamyl-meso-2,6-diaminopimeloyl-D-alanyl-D-alanine 4-beta-N-acetylglucosaminlytransferase, EC 2.4.1.227
   UDP-N-acetylglucosamine + Undecaprenyl-diphospho-N-acetylmuramoyl-L-alanyl-D-glutamyl-meso-2-6-diaminopimeloyl-D-alanyl-D-alanine <=> UDP + Undecaprenyl-diphospho-N-acetylmuramoyl--N-acetylglucosamine-L-ala-D-glu-meso-2-6-diaminopimeloyl-D-ala-D-ala  (cytosol)
   Genes: BCAV_RS12135
   KEGG R05032

5. Undecaprenyl-diphospho-N-acetylmuramoyl-(N-acetylglucosamine)-, EC 6.3.1.2
   ATP + NH3 + Undecaprenyl-diphospho-N-acetylmuramoyl--N-acetylglucosamine-L-ala-D-glu-meso-2-6-diaminopimeloyl-D-ala-D-ala => ADP + Phosphate + H+ + Undecaprenyl-diphospho-N-acetylmuramoyl-(N-acetylglucosamine)-L-alanyl-D-glutaminyl-meso-2,6-diaminopimeloyl-D-alanyl-D-alanine  (cytosol)
   Genes: BCAV_RS09350 and BCAV_RS09325

6. UDP-N-acetyl-D-glucosamine:N-acetyl-alpha-D-muramyl(oyl-L-Ala-gamma-D-Glu-L-Lys-D-Ala-D-Ala)-diphosphoundecaprenol 4-beta-N-acetylglucosaminlytransferase, EC 2.4.1.227
   UDP-N-acetylglucosamine + MurAc(oyl-L-Ala-D-gamma-Glu-L-Lys-D-Ala-D-Ala)-diphospho- undecaprenol <=> UDP + Undecaprenyl-diphospho-N-acetylmuramoyl-(N-acetylglucosamine)-L-alanyl-gamma-D-glutamyl-L-lysyl-D-alanyl-D-alanine  (cytosol)
   Genes: BCAV_RS12135
   KEGG R05662

7. Undecaprenyl-diphospho-N-acetylmuramoyl-(N-acetylglucosamine)-L-alanyl-gamma-D-glutamyl-L-lysyl-D-alanyl-D-alanine:ammonia ligase (ADP-forming), EC 6.3.5.-
   ATP + NH3 + Undecaprenyl-diphospho-N-acetylmuramoyl-(N-acetylglucosamine)-L-alanyl-gamma-D-glutamyl-L-lysyl-D-alanyl-D-alanine => ADP + Phosphate + H+ + Undecaprenyl-diphospho-N-acetylmuramoyl-(N-acetylglucosamine)-L-alanyl-D-isoglutaminyl-L-lysyl-D-alanyl-D-alanine  (cytosol)
   Genes: BCAV_RS09350 and BCAV_RS09325
   KEGG R05030

Subsystem: Peptidoglycan biosynthesis